Terpenoid backbone biosynthesis in Bacillus amyloliquefaciens IT-45
Subsystem of Path2Models BMID000000142558, a genome-scale metabolic model of Bacillus amyloliquefaciens IT-45. It holds 17 reactions and 14 genes.
The model assigns no subsystems; reactions are grouped by the KEGG pathway of their KEGG reaction, so a group may be only a fragment of its pathway. Arrows are two-way because the pipeline did not curate directions.

1. Acetyl-CoA:acetyl-CoA C-acetyltransferase, EC 2.3.1.16, 2.3.1.9
   CoA + acetoacetyl-CoA(4-) <=> 2 acetyl-CoA(4-)  (intracellular)
   Genes: KSO_008170 or KSO_014590
   KEGG R00238

2. 1-Deoxy-D-xylulose-5-phosphate pyruvate-lyase (carboxylating), EC 2.2.1.7
   H(+) + pyruvate + D-glyceraldehyde 3-phosphate <=> CO(2) + 1-deoxy-D-xylulose 5-phosphate(2-)  (intracellular)
   Genes: KSO_008080
   KEGG R05636

3. 1-Deoxy-D-xylulose-5-phosphate isomeroreductase, EC 1.1.1.267
   H(+) + NADPH + 1-deoxy-D-xylulose 5-phosphate(2-) <=> 2-C-methyl-D-erythritol 4-phosphate(2-) + NADP(+)  (intracellular)
   Genes: KSO_011155
   KEGG R05688

4. CTP: 2-C-Methyl-D-erythritol 4-phosphate cytidylyltransferase, EC 2.7.7.60
   H(+) + diphosphate(3-) + 4-CDP-2-C-methyl-D-erythritol(2-) <=> H(+) + 2-C-methyl-D-erythritol 4-phosphate(2-) + CTP(3-)  (intracellular)
   Genes: KSO_018950
   KEGG R05633

5. dimethyallyl diphosphate:NADP+ oxidoreductase, EC 1.17.1.2
   Dimethylallyl diphosphate + H2O + NADP(+) <=> H(+) + NADPH + 1-hydroxy-2-methyl-2-(E)-butenyl 4-diphosphate  (intracellular)
   Genes: KSO_007655
   KEGG R07219

6. (E)-4-hydroxy-3-methylbut-2-en-1-yl-diphosphate:oxidized ferredoxin oxidoreductase (hydrating), EC 1.17.7.1
   H(+) + 2-C-methyl-D-erythritol 2,4-cyclic diphosphate(2-) + 2 reduced ferredoxin <=> 2 oxidized ferredoxin + H2O + 1-hydroxy-2-methyl-2-(E)-butenyl 4-diphosphate  (intracellular)
   Genes: KSO_007700
   KEGG R08689

7. R08210, EC 1.17.1.2
   Dimethylallyl diphosphate + H2O + NAD(+) <=> H(+) + NADH(2-) + 1-hydroxy-2-methyl-2-(E)-butenyl 4-diphosphate  (intracellular)
   Genes: KSO_007655
   KEGG R08210

8. isopentenyl-diphosphate:NAD(P)+ oxidoreductase, EC 1.17.1.2
   H2O + NADP(+) + Isopentenyl diphosphate <=> H(+) + NADPH + 1-hydroxy-2-methyl-2-(E)-butenyl 4-diphosphate  (intracellular)
   Genes: KSO_007655
   KEGG R05884

9. isopentenyl-diphosphate:NAD+ oxidoreductase, EC 1.17.1.2
   H2O + NAD(+) + Isopentenyl diphosphate <=> H(+) + NADH(2-) + 1-hydroxy-2-methyl-2-(E)-butenyl 4-diphosphate  (intracellular)
   Genes: KSO_007655
   KEGG R08209

10. ATP:4-(Cytidine 5'-diphospho)-2-C-methyl-D-erythritol 2-phosphotransferase, EC 2.7.1.148
   H(+) + 4-CDP-2-C-methyl-D-erythritol 2-phosphate + ADP <=> 4-CDP-2-C-methyl-D-erythritol(2-) + ATP  (intracellular)
   Genes: KSO_019170
   KEGG R05634

11. 2-Phospho-4-(cytidine 5'-diphospho)-2-C-methyl-D-erythritol CMP-lyase (cyclizing), EC 4.6.1.12
   4-CDP-2-C-methyl-D-erythritol 2-phosphate <=> 2-C-methyl-D-erythritol 2,4-cyclic diphosphate(2-) + CMP  (intracellular)
   Genes: KSO_018945
   KEGG R05637

12. Isopentenyl-diphosphate delta3-delta2-isomerase, EC 5.3.3.2
   Dimethylallyl diphosphate <=> Isopentenyl diphosphate  (intracellular)
   Genes: KSO_008900
   KEGG R01123

13. GPPSYN-RXN, EC 2.5.1.1, 2.5.1.10, 2.5.1.29
   Dimethylallyl diphosphate + Isopentenyl diphosphate <=> Geranyl diphosphate + diphosphate(3-)  (intracellular)
   Genes: KSO_008075
   KEGG R01658

14. Geranyl-diphosphate:isopentenyl-diphosphate geranyltrans-transferase, EC 2.5.1.1, 2.5.1.10, 2.5.1.29
   Geranyl diphosphate + Isopentenyl diphosphate <=> diphosphate(3-) + Farnesyl diphosphate  (intracellular)
   Genes: KSO_008075
   KEGG R02003

15. (2E,6E)-farnesyl-diphosphate:isopentenyl-diphosphate cistransferase (adding 8 isopentenyl units), EC 2.5.1.31
   Farnesyl diphosphate + 8 Isopentenyl diphosphate <=> 8 diphosphate(3-) + Undecaprenyl diphosphate  (intracellular)
   Genes: KSO_011165
   KEGG R06447

16. trans,trans-Farnesyl-diphosphate:isopentenyl-diphosphate farnesyltranstransferase, EC 2.5.1.29
   Farnesyl diphosphate + Isopentenyl diphosphate <=> diphosphate(3-) + Geranylgeranyl diphosphate  (intracellular)
   Genes: KSO_008075
   KEGG R02061

17. (2E,6E)-farnesyl-diphosphate:isopentenyl-diphosphate farnesyltranstransferase (adding 4 isopentenyl units), EC 2.5.1.30
   Farnesyl diphosphate + 4 Isopentenyl diphosphate <=> 4 diphosphate(3-) + all-trans-Heptaprenyl diphosphate  (intracellular)
   Genes: KSO_008960 or KSO_008970
   KEGG R09247

Genes: KSO_008170, KSO_014590, KSO_008080, KSO_011155, KSO_018950, KSO_019170, KSO_018945, KSO_007700, KSO_007655, KSO_008900, KSO_008075, KSO_011165, KSO_008960, KSO_008970